AGORA2 Staphylococcus aureus subsp aureus TW20: CoA synthesis
Organism: Staphylococcus aureus subsp aureus TW20
11 reactions and 11 genes.

reaction | equation | compartment | EC | gene rule | PMID
acyl-carrier protein synthase | apoprotein + CoA -> acyl carrier protein + H+ + adenosine 3,5-bismonophosphate(4-) | cytosol | 2.7.8.7 | SATW20_RS12070 | -
3-methyl-2-oxobutanoate hydroxymethyltransferase | 3-methyl-2-oxobutanoate + H2O + 5,10-Methylenetetrahydrofolate -> 2-Dehydropantoate + 5,6,7,8-Tetrahydrofolate | cytosol | 2.1.2.11 | 663951.4.2916.peg | -
2-dehydropantoate 2-reductase | 2-Dehydropantoate + H+ + NADPH -> NADP+ + (R)-Pantoate | cytosol | 1.1.1.169 | 663951.4.2737.peg or 663951.4.2917.peg | -
pantothenate synthase | beta-alanine + ATP + (R)-Pantoate -> AMP + H+ + (R)-Pantothenate + Diphosphate | cytosol | 6.3.2.1 | 663951.4.2915.peg | -
Pantothenate Kinase | ATP + (R)-Pantothenate -> D-4-Phosphopantothenate + ADP + H+ | cytosol | 2.7.1.33 | 663951.4.2404_8.peg | -
Phosphopantothenate-Cysteine Ligase | D-4-Phosphopantothenate + ATP + L-cysteine -> N-((R)-4-Phosphopantothenoyl)-L-cysteine + AMP + H+ + Diphosphate | cytosol | 6.3.2.-, 6.3.2.5 | SATW20_RS06475 | -
Phosphopantothenoylcysteine Decarboxylase | N-((R)-4-Phosphopantothenoyl)-L-cysteine + H+ -> CO2 + Pantetheine 4-phosphate | cytosol | 4.1.1.36 | 663951.4.1286.peg or 663951.4.1943.peg | -
Phosphopantetheine Adenylyltransferase (Ec 2.7.7.3) | ATP + H+ + Pantetheine 4-phosphate -> Dephospho-CoA + Diphosphate | cytosol | - | 663951.4.1191_15.peg | -
Dephospho Coenzyme A Kinase | ATP + Dephospho-CoA -> ADP + CoA + H+ | cytosol | 2.7.1.24 | 663951.4.1799_12.peg | -
ATP:Pantothenate 4-Phosphotransferase | ATP + pantetheine <-> ADP + H+ + Pantetheine 4-phosphate | cytosol | 2.7.1.33 | 663951.4.2404_8.peg | -
(R)-4-Phosphopantothenate:L-Cysteine Ligase Ec:6.3.2.5 | D-4-Phosphopantothenate + CTP + L-cysteine -> N-((R)-4-Phosphopantothenoyl)-L-cysteine + CMP + H+ + Diphosphate | cytosol | 6.3.2.5 | 663951.4.1286.peg | -

Genes: SATW20_RS12070, 663951.4.1799_12.peg, 663951.4.2737.peg, 663951.4.2917.peg, 663951.4.2916.peg, 663951.4.2915.peg, 663951.4.2404_8.peg, 663951.4.1286.peg, 663951.4.1943.peg, SATW20_RS06475, 663951.4.1191_15.peg